# Cardiolipin Biosynthesis CL(14:1(11Z)/20:0/14:1(11Z)/20:0) (SMP0009465, PW010323)

Organism: Saccharomyces cerevisiae
Category: Metabolic

## Description
The biosynthesis of cardiolipin (CL) begins in the endoplasmic reticulum. Glycerone phosphate interacts with an NADPH resulting in the release of NADP and glycerol 3-phosphate. Glycerol 3-phosphate reacts with glycerol-3-phosphate O-acyltransferase resulting in the release of 1-acyl-sn-glycerol 3-phosphate (lysophosphatidic acid or LysoPA). The resulting compound reacts with an acyl-CoA via lysophosphatidate acyltransferase, resulting in the release of a phosphatidic acid (PA or 1,2-diacyl-sn-glycerol 3-phosphate). Phosphatidic acid is transported to the mitochondrial outer membrane. Once in, it gets transported into the mitochondrial inner membrane. The phosphatidic acid reacts with cytidine triphosphate through a phosphatidate cytidyltransferase resulting in the release of a CDP-diacylglycerol (CDP-DG). The resulting compound reacts with a glycerol 3-phosphate through a CDP-diacylglycerol-glycerol-3-phosphate 3-phosphatidyltransferase resulting in the release of cytidine monophosphate and phosphatidylglycerophosphate (PGP). PGP reacts with phosphatidylglycerophosphatase GEP4 resulting in the release of phosphatidylglycerol (PG). PG reacts with a CDP-DG through a cardiolipin synthase resulting in the release of CL and cytidine monophosphate. Cardiolipin remodelling begins with the removal of an acyl chain to form 1-monolysocardiolipin (1-MLCL) via the lipase Cld1p. This is followed by the enzyme Taz1p transferring an acyl chain from a phospholipid (e.g. phosphatidylcholine) to reform cardiolipin.

## Proteins
Glycerol-3-phosphate O-acyltransferase 2 (GPT2, P36148); Glycerol-3-phosphate O-acyltransferase 1 (SCT1, P32784); acyl-CoA:lyso-phospholipid acyltransferase (ALE1, Q08548); Probable 1-acyl-sn-glycerol-3-phosphate acyltransferase (SLC1, P33333); Lipase 4 (TGL4, P36165); Lysophosphatidic acid:oleoyl-CoA acyltransferase 1 (LOA1, Q06508); Lipase 5 (TGL5, Q12043); CDP-diacylglycerol--glycerol-3-phosphate 3-phosphatidyltransferase (PGS1, P25578); Phosphatidate cytidylyltransferase, mitochondrial (TAM41, P53230); Phosphatidylglycerophosphatase GEP4, mitochondrial (GEP4, P38812); Protein UPS1, mitochondrial (UPS1, Q05776); Mitochondrial distribution and morphology protein 34 (MDM34, P53083); Phosphatidate cytidylyltransferase (CDS1, P38221); Mitochondrial distribution and morphology protein 35 (MDM35, O60200); Maintenance of mitochondrial morphology protein 1 (MMM1, P41800); Mitochondrial distribution and morphology protein 10 (MDM10, P18409); Mitochondrial distribution and morphology protein 12 (MDM12, Q92328); Cardiolipin synthase (CMP-forming) (CRD1, Q07560); lipase Cldp1 (CENPK1137D_3078, N1P9W4); transacylase Taz1p (CENPK1137D_1833, N1NWI7)

## Metabolites
(2E)-Hexadecenoyl-CoA; 1-MLCL(0:0/16:0/16:0/16:0); 1-palmitoylglycerol 3-phosphate; 2-MLCL(16:0/16:0/16:0/0:0); CDP-DG(14:1(11Z)/20:0); CL(14:1(11Z)/20:0/14:1(11Z)/20:0); Coenzyme A; Cytidine monophosphate; Cytidine triphosphate; Glycerol 3-phosphate; Glycerone phosphate; Hydrogen Ion; NADP; NADPH; PA(14:1(11Z)/20:0); PG(14:1(11Z)/20:0); PGP(14:1(11Z)/20:0); Palmityl-CoA; Phosphate; Pyrophosphate; Water

## Reactions
1. Hydrogen Ion + Glycerone phosphate + NADPH => NADP + Glycerol 3-phosphate
2. (2E)-Hexadecenoyl-CoA + Glycerol 3-phosphate => Coenzyme A + 1-palmitoylglycerol 3-phosphate; catalyst: Glycerol-3-phosphate O-acyltransferase (GPT2, SCT1)
3. Palmityl-CoA + 1-palmitoylglycerol 3-phosphate => Coenzyme A + PA(14:1(11Z)/20:0); catalyst: oleoyl-CoA: lysophosphatidate acyltransferase (LOA1, ALE1, TGL4, SLC1, TGL5)
4. Transport: PA(14:1(11Z)/20:0) [Mitochondrial Outer Membrane] => PA(14:1(11Z)/20:0) [Inner Membrane]; transporter: Ups1/Mdm35p heterodimer (UPS1, MDM35)
5. Transport: PA(14:1(11Z)/20:0) [Endoplasmic Reticulum] => PA(14:1(11Z)/20:0) [Mitochondrial Outer Membrane]; transporter: ERMES COMPLEX (MMM1, MDM12, MDM10, MDM34)
6. PA(14:1(11Z)/20:0) + Cytidine triphosphate + Hydrogen Ion => Pyrophosphate + CDP-DG(14:1(11Z)/20:0); catalyst: Phosphatidate cytidylyltransferase (CDS1, TAM41); EC 2.7.7.41
7. CDP-DG(14:1(11Z)/20:0) + Glycerol 3-phosphate => Cytidine monophosphate + Hydrogen Ion + PGP(14:1(11Z)/20:0); catalyst: CDP-diacylglycerol--glycerol-3-phosphate 3-phosphatidyltransferase (PGS1); EC 2.7.8.5
8. Water + PGP(14:1(11Z)/20:0) => Phosphate + PG(14:1(11Z)/20:0); catalyst: Phosphatidylglycerophosphatase GEP4, mitochondrial (GEP4); EC 3.1.3.27
9. PG(14:1(11Z)/20:0) + CDP-DG(14:1(11Z)/20:0) => Cytidine monophosphate + Hydrogen Ion + CL(14:1(11Z)/20:0/14:1(11Z)/20:0); catalyst: Cardiolipin synthase (CMP-forming) (CRD1); EC 2.7.8.41
10. CL(14:1(11Z)/20:0/14:1(11Z)/20:0) => CL(14:1(11Z)/20:0/14:1(11Z)/20:0) (the change is not specified)
11. CL(14:1(11Z)/20:0/14:1(11Z)/20:0) => 1-MLCL(0:0/16:0/16:0/16:0); catalyst: lipase Cldp1 (CENPK1137D_3078)
12. 1-MLCL(0:0/16:0/16:0/16:0) => 2-MLCL(16:0/16:0/16:0/0:0)
13. 2-MLCL(16:0/16:0/16:0/0:0) => 2-MLCL(16:0/16:0/16:0/0:0) (the change is not specified)
14. 2-MLCL(16:0/16:0/16:0/0:0) => CL(14:1(11Z)/20:0/14:1(11Z)/20:0); catalyst: transacylase Taz1p (CENPK1137D_1833)